# Histidine metabolism - Sphingobacterium sp. B29
KEGG pathway sphn00340
Organism: Sphingobacterium sp. B29 (Prokaryotes > Bacteria > Bacteroidota > Sphingobacterium)
The steps and any description are KEGG's general ones. This genome's genes are matched to them by orthology.
Class: Metabolism > Amino acid metabolism

## Histidine biosynthesis, PRPP => histidine (module M00026, complete in this genome)
1. 5-Phospho-alpha-D-ribose 1-diphosphate <=> 1-(5-Phospho-D-ribosyl)-ATP. 1-(5-Phospho-D-ribosyl)-ATP + Diphosphate <=> ATP + 5-Phospho-alpha-D-ribose 1-diphosphate (R01071, EC 2.4.2.17). Catalysed by ATP phosphoribosyltransferase: BV902_19325.
2. 1-(5-Phospho-D-ribosyl)-ATP => Phosphoribosyl-AMP. 1-(5-Phospho-D-ribosyl)-ATP + H2O <=> Phosphoribosyl-AMP + Diphosphate (R04035, EC 3.6.1.31). Catalysed by phosphoribosyl-AMP cyclohydrolase / phosphoribosyl-ATP pyrophosphohydrolase: BV902_04830.
3. Phosphoribosyl-AMP => 5-(5-Phospho-D-ribosylaminoformimino)-1-(5-phosphoribosyl)-imidazole-4-carboxamide. Phosphoribosyl-AMP + H2O <=> 5-(5-Phospho-D-ribosylaminoformimino)-1-(5-phosphoribosyl)-imidazole-4-carboxamide (R04037, EC 3.5.4.19). Catalysed by phosphoribosyl-AMP cyclohydrolase / phosphoribosyl-ATP pyrophosphohydrolase: BV902_04830.
4. 5-(5-Phospho-D-ribosylaminoformimino)-1-(5-phosphoribosyl)-imidazole-4-carboxamide <=> N-(5'-Phospho-D-1'-ribulosylformimino)-5-amino-1-(5''-phospho-D-ribosyl)-4-imidazolecarboxamide (R04640, EC 5.3.1.16). Catalysed by phosphoribosylformimino-5-aminoimidazole carboxamide ribotide isomerase: BV902_04820.
5. N-(5'-Phospho-D-1'-ribulosylformimino)-5-amino-1-(5''-phospho-D-ribosyl)-4-imidazolecarboxamide => D-erythro-1-(Imidazol-4-yl)glycerol 3-phosphate. N-(5'-Phospho-D-1'-ribulosylformimino)-5-amino-1-(5''-phospho-D-ribosyl)-4-imidazolecarboxamide + L-Glutamine <=> D-erythro-1-(Imidazol-4-yl)glycerol 3-phosphate + 1-(5'-Phosphoribosyl)-5-amino-4-imidazolecarboxamide + L-Glutamate (R04558, EC 4.3.2.10). Catalysed by imidazole glycerol-phosphate synthase subunit HisF: BV902_04825; imidazole glycerol-phosphate synthase subunit HisH: BV902_04815.
6. D-erythro-1-(Imidazol-4-yl)glycerol 3-phosphate => 3-(Imidazol-4-yl)-2-oxopropyl phosphate. D-erythro-1-(Imidazol-4-yl)glycerol 3-phosphate <=> 3-(Imidazol-4-yl)-2-oxopropyl phosphate + H2O (R03457, EC 4.2.1.19). Catalysed by imidazoleglycerol-phosphate dehydratase / histidinol-phosphatase: BV902_04810.
7. 3-(Imidazol-4-yl)-2-oxopropyl phosphate <=> L-Histidinol phosphate. L-Histidinol phosphate + 2-Oxoglutarate <=> 3-(Imidazol-4-yl)-2-oxopropyl phosphate + L-Glutamate (R03243, EC 2.6.1.9). Catalysed by histidinol-phosphate aminotransferase: BV902_04805.
8. L-Histidinol phosphate => L-Histidinol. L-Histidinol phosphate + H2O <=> L-Histidinol + Orthophosphate (R03013, EC 3.1.3.15). Catalysed by imidazoleglycerol-phosphate dehydratase / histidinol-phosphatase: BV902_04810.
9. L-Histidinol => L-Histidinal. L-Histidinol + NAD+ <=> L-Histidinal + NADH + H+ (R03012, EC 1.1.1.23). Catalysed by histidinol dehydrogenase: BV902_19330.
10. L-Histidinal => L-Histidine. L-Histidinal + H2O + NAD+ <=> L-Histidine + NADH + H+ (R01163, EC 1.1.1.23). Catalysed by histidinol dehydrogenase: BV902_19330.

## Histidine degradation, histidine => N-formiminoglutamate => glutamate (module M00045, complete in this genome)
1. L-Histidine => Urocanate. L-Histidine <=> Urocanate + Ammonia (R01168, EC 4.3.1.3). Catalysed by histidine ammonia-lyase: BV902_11050, BV902_15400.
2. Urocanate => 4-Imidazolone-5-propanoate. 4-Imidazolone-5-propanoate <=> Urocanate + H2O (R02914, EC 4.2.1.49). Catalysed by urocanate hydratase: BV902_15390.
3. 4-Imidazolone-5-propanoate => N-Formimino-L-glutamate. 4-Imidazolone-5-propanoate + H2O <=> N-Formimino-L-glutamate (R02288, EC 3.5.2.7). Catalysed by imidazolonepropionase: BV902_15395.
4. N-Formimino-L-glutamate => N-Formyl-L-glutamate. Reaction R02286. No gene is listed for this step.
5. N-Formyl-L-glutamate => L-Glutamate. Reaction R00525. No gene is listed for this step.
- Alternative to steps 4-5: N-Formimino-L-glutamate => L-Glutamate. N-Formimino-L-glutamate + H2O <=> L-Glutamate + Formamide (R02285, EC 3.5.3.8). Catalysed by formiminoglutamase: BV902_15385, BV902_26960.

## Further reactions
- L-Histidine => Hercynine. L-Histidine + 3 S-Adenosyl-L-methionine + H+ <=> Hercynine + 3 S-Adenosyl-L-homocysteine (R01169, EC 2.1.1.44). Catalysed by L-histidine Nalpha-methyltransferase: BV902_12545.
- Imidazole-4-acetaldehyde => Imidazole-4-acetate. Imidazole-4-acetaldehyde + NAD+ + H2O <=> Imidazole-4-acetate + NADH + H+ (R04065, EC 1.2.1.3). Catalysed by aldehyde dehydrogenase (NAD+): BV902_16980.

## Modules complete in this genome
- Histidine biosynthesis, PRPP => histidine (M00026)
- Histidine degradation, histidine => N-formiminoglutamate => glutamate (M00045)
